# Biosynthesis of secondary metabolites - Candidatus Kinetoplastidibacterium galati (part 2 of 2)
KEGG pathway kga01110
Organism: Candidatus Kinetoplastidibacterium galati (Prokaryotes > Bacteria > Betaproteobacteria > Kinetoplastidibacterium)
Derived from the reference map by orthology, which does not show that the pathway is active here.

## Further reactions
  Prephytoene diphosphate <=> 15-cis-Phytoene. Prephytoene diphosphate <=> Diphosphate + 15-cis-Phytoene (R04218, EC 2.5.1.32). Catalysed by 15-cis-phytoene synthase: ST1E_0461.
  trans-Anhydromevalonate 5-phosphate <=> Isopentenyl phosphate. trans-Anhydromevalonate 5-phosphate <=> Isopentenyl phosphate + CO2 (R12895, EC 4.1.1.126). Catalysed by flavin prenyltransferase: ST1E_0320.
  2-Phosphoglycolate <=> Glycolate. 2-Phosphoglycolate + H2O <=> Glycolate + Orthophosphate (R01334, EC 3.1.3.18). Catalysed by phosphoglycolate phosphatase: ST1E_0276.
  Glyoxylate + L-Glutamate <=> 2-Oxoglutarate + Glycine. Glycine + 2-Oxoglutarate <=> Glyoxylate + L-Glutamate (R00372, EC 2.6.1.-). Catalysed by 2-aminoadipate transaminase: ST1E_0146.
  Glycine <=> L-Serine. 5,10-Methylenetetrahydrofolate + Glycine + H2O <=> Tetrahydrofolate + L-Serine (R00945, EC 2.1.2.1). Catalysed by glycine hydroxymethyltransferase: ST1E_0029.
  Glycine <=> Ammonia. Glycine + Tetrahydrofolate + NAD+ <=> 5,10-Methylenetetrahydrofolate + Ammonia + CO2 + NADH + H+ (R01221, EC 1.4.1.27). Catalysed by dihydrolipoyl dehydrogenase: ST1E_0785.
  Demethylmenaquinol <=> Menaquinol. Demethylmenaquinol + S-Adenosyl-L-methionine <=> Menaquinol + S-Adenosyl-L-homocysteine (R09736, EC 2.1.1.163). Catalysed by demethylmenaquinone methyltransferase / 2-methoxy-6-polyprenyl-1,4-benzoquinol methylase: ST1E_0304.
  Uroporphyrinogen III <=> Precorrin 2. 2 S-Adenosyl-L-methionine + Uroporphyrinogen III <=> 2 S-Adenosyl-L-homocysteine + Precorrin 2 (R03194, EC 2.1.1.107). Catalysed by uroporphyrin-III C-methyltransferase: ST1E_0495.
  Anthraniloyl-CoA <=> 2-Methylquinolin-4-ol. Anthraniloyl-CoA + 2 Malonyl-CoA <=> 2-Methylquinolin-4-ol + 3 CO2 + 3 CoA (R12049, EC 2.3.1.-). Catalysed by acyl carrier protein: ST1E_0825.
  Indoleglycerol phosphate <=> Indole. Indoleglycerol phosphate <=> Indole + D-Glyceraldehyde 3-phosphate (R02340, EC 4.2.1.20). Catalysed by tryptophan synthase alpha chain: ST1E_0840; tryptophan synthase beta chain: ST1E_0841.
  L-Methionine <=> S-Adenosyl-L-methionine. Orthophosphate + Diphosphate + S-Adenosyl-L-methionine <=> ATP + L-Methionine + H2O (R00177, EC 2.5.1.6). Catalysed by S-adenosylmethionine synthetase: ST1E_0127.
  L-Glutamine <=> Carbamoyl phosphate. 2 ATP + L-Glutamine + HCO3- + H2O <=> 2 ADP + Orthophosphate + L-Glutamate + Carbamoyl phosphate (R00575, EC 6.3.5.5). Catalysed by carbamoyl-phosphate synthase large subunit: ST1E_0411; carbamoyl-phosphate synthase small subunit: ST1E_0409.
  Carbamoyl phosphate <=> L-Citrulline. Carbamoyl phosphate + L-Ornithine <=> Orthophosphate + L-Citrulline (R01398, EC 2.1.3.3). Catalysed by ornithine carbamoyltransferase: ST1E_0676.
  3-Methyl-2-oxobutanoic acid <=> 2-Dehydropantoate. 5,10-Methylenetetrahydrofolate + 3-Methyl-2-oxobutanoic acid + H2O <=> Tetrahydrofolate + 2-Dehydropantoate (R01226, EC 2.1.2.11). Catalysed by 3-methyl-2-oxobutanoate hydroxymethyltransferase: ST1E_0148.
  (R)-Pantoate + beta-Alanine <=> Pantothenate. ATP + (R)-Pantoate + beta-Alanine <=> AMP + Diphosphate + Pantothenate (R02473, EC 6.3.2.1). Catalysed by pantoate--beta-alanine ligase: ST1E_0057.
  Prephenate <=> L-Arogenate. Oxaloacetate + L-Arogenate <=> L-Aspartate + Prephenate (R01731, EC 2.6.1.57). Catalysed by aromatic-amino-acid transaminase: ST1E_0535.
  L-Arogenate <=> L-Phenylalanine. L-Arogenate <=> L-Phenylalanine + H2O + CO2 (R00691, EC 4.2.1.51). Catalysed by chorismate mutase / prephenate dehydratase: ST1E_0772.
  L-Glutamate + L-Cysteine => gamma-L-Glutamyl-L-cysteine. ATP + L-Glutamate + L-Cysteine <=> ADP + Orthophosphate + gamma-L-Glutamyl-L-cysteine (R00894, EC 6.3.2.2). Catalysed by glutamate---cysteine ligase: ST1E_0303.
  trans,trans-Farnesyl diphosphate <=> di-trans,poly-cis-Undecaprenyl diphosphate. trans,trans-Farnesyl diphosphate + 8 Isopentenyl diphosphate <=> di-trans,poly-cis-Undecaprenyl diphosphate + 8 Diphosphate (R06447, EC 2.5.1.31). Catalysed by undecaprenyl diphosphate synthase: ST1E_0633.
  trans,trans-Farnesyl diphosphate <=> all-trans-Octaprenyl diphosphate. trans,trans-Farnesyl diphosphate + 5 Isopentenyl diphosphate <=> all-trans-Octaprenyl diphosphate + 5 Diphosphate (R09248, EC 2.5.1.90). Catalysed by octaprenyl-diphosphate synthase: ST1E_0060.
  Acyl-carrier protein + Malonyl-CoA <=> Malonyl-[acyl-carrier protein]. Malonyl-CoA + Acyl-carrier protein <=> CoA + Malonyl-[acyl-carrier protein] (R01626, EC 2.3.1.39). Catalysed by [acyl-carrier-protein] S-malonyltransferase: ST1E_0828.
  Acetyl-CoA <=> Malonyl-CoA. ATP + Acetyl-CoA + HCO3- <=> ADP + Orthophosphate + Malonyl-CoA (R00742, EC 6.4.1.2). Catalysed by acetyl-CoA carboxylase, biotin carboxylase subunit: ST1E_0045; acetyl-CoA carboxylase carboxyl transferase subunit alpha: ST1E_0439; acetyl-CoA carboxylase carboxyl transferase subunit beta: ST1E_0837; acetyl-CoA carboxylase biotin carboxyl carrier protein: ST1E_0046.
  Acetate <=> Acetyl-CoA. ATP + Acetate + CoA <=> AMP + Diphosphate + Acetyl-CoA (R00235, EC 6.2.1.1). Catalysed by acetyl-CoA synthetase: ST1E_0800.
  Malonyl-CoA <=> Dodecanoyl-[acyl-carrier protein]. Malonyl-CoA + Acetyl-CoA <=> Dodecanoyl-[acyl-carrier protein] (R11671). Catalysed by 3-oxoacyl-[acyl-carrier protein] reductase: ST1E_0826; enoyl-[acyl-carrier protein] reductase I: ST1E_0023; [acyl-carrier-protein] S-malonyltransferase: ST1E_0828.
  Pyruvate <=> Phosphoenolpyruvate. ATP + Pyruvate + H2O <=> AMP + Phosphoenolpyruvate + Orthophosphate (R00199, EC 2.7.9.2). Catalysed by pyruvate, water dikinase: ST1E_0649.
  Pyruvate <=> Acetyl-CoA. Pyruvate + CoA + NAD+ <=> Acetyl-CoA + CO2 + NADH + H+ (R00209, EC 1.2.1.104). Catalysed by pyruvate dehydrogenase E1 component: ST1E_0604; dihydrolipoyl dehydrogenase: ST1E_0785; pyruvate dehydrogenase E2 component (dihydrolipoyllysine-residue acetyltransferase): ST1E_0606.
  4-Coumarate <=> 4-Hydroxystyrene. 4-Coumarate <=> 4-Hydroxystyrene + CO2 (R02952, EC 4.1.1.102). Catalysed by flavin prenyltransferase: ST1E_0320.
  L-Tyrosine <=> 3-(4-Hydroxyphenyl)pyruvate. L-Tyrosine + 2-Oxoglutarate <=> 3-(4-Hydroxyphenyl)pyruvate + L-Glutamate (R00734, EC 2.6.1.57). Catalysed by aromatic-amino-acid transaminase: ST1E_0535.
  Dimethylallyl diphosphate <=> tRNA containing 6-isopentenyladenosine. Dimethylallyl diphosphate + tRNA adenine <=> Diphosphate + tRNA containing 6-isopentenyladenosine (R01122, EC 2.5.1.75). Catalysed by tRNA dimethylallyltransferase: ST1E_0960.
  Dimethylallyl diphosphate <=> 1-Hydroxy-2-methyl-2-butenyl 4-diphosphate. Dimethylallyl diphosphate + 2 Oxidized ferredoxin + H2O <=> 1-Hydroxy-2-methyl-2-butenyl 4-diphosphate + 2 Reduced ferredoxin + 2 H+ (R08210, EC 1.17.7.4). Catalysed by 4-hydroxy-3-methylbut-2-en-1-yl diphosphate reductase: ST1E_0754.
  2-Oxoglutarate <=> Succinyl-CoA. 2-Oxoglutarate + CoA + NAD+ <=> Succinyl-CoA + CO2 + NADH + H+ (R08549, EC 1.2.1.105). Catalysed by 2-oxoglutarate dehydrogenase E1 component: ST1E_0787; dihydrolipoyl dehydrogenase: ST1E_0785; 2-oxoglutarate dehydrogenase E2 component (dihydrolipoamide succinyltransferase): ST1E_0786.
  L-Glutamate <=> N-Acetyl-L-glutamate. Acetyl-CoA + L-Glutamate <=> CoA + N-Acetyl-L-glutamate (R00259, EC 2.3.1.1). Catalysed by glutamate N-acetyltransferase / amino-acid N-acetyltransferase: ST1E_0312; amino-acid N-acetyltransferase: ST1E_0469.
  N-Acetyl-L-glutamate <=> N-Acetyl-L-glutamate 5-phosphate. ATP + N-Acetyl-L-glutamate <=> ADP + N-Acetyl-L-glutamate 5-phosphate (R02649, EC 2.7.2.8). Catalysed by acetylglutamate kinase: ST1E_0099.
  Uroporphyrinogen I <=> Coproporphyrinogen I. Uroporphyrinogen I <=> Coproporphyrinogen I + 4 CO2 (R04972, EC 4.1.1.37). Catalysed by uroporphyrinogen decarboxylase: ST1E_0299.
  3-Phospho-D-glycerate <=> 3-Phospho-D-glyceroyl phosphate. ATP + 3-Phospho-D-glycerate <=> ADP + 3-Phospho-D-glyceroyl phosphate (R01512, EC 2.7.2.3). Catalysed by phosphoglycerate kinase: ST1E_0392.
  L-Serine <=> Pyruvate. L-Serine <=> Pyruvate + Ammonia (R00220, EC 4.3.1.19). Catalysed by threonine dehydratase: ST1E_0080.
  O-Phospho-L-serine <=> 3-Phosphonooxypyruvate. O-Phospho-L-serine + 2-Oxoglutarate <=> 3-Phosphonooxypyruvate + L-Glutamate (R04173, EC 2.6.1.52). Catalysed by phosphoserine aminotransferase: ST1E_0774.
  2-(2'-Methylthio)ethylmalic acid <=> 3-(2'-Methylthio)ethylmalic acid (R08620, EC 4.2.1.170). Catalysed by 3-isopropylmalate/(R)-2-methylmalate dehydratase large subunit: ST1E_0501.
  2-Phospho-D-glycerate <=> Phosphoenolpyruvate. 2-Phospho-D-glycerate <=> Phosphoenolpyruvate + H2O (R00658, EC 4.2.1.11). Catalysed by enolase 1/2/3: ST1E_0792.
  2-Phospho-D-glycerate <=> 3-Phospho-D-glycerate (R01518, EC 5.4.2.11). Catalysed by 2,3-bisphosphoglycerate-dependent phosphoglycerate mutase: ST1E_0066.
  Ammonia <=> L-Glutamine. L-Glutamine + H2O <=> L-Glutamate + Ammonia (R00256, EC 6.3.5.5). Catalysed by carbamoyl-phosphate synthase large subunit: ST1E_0411; carbamoyl-phosphate synthase small subunit: ST1E_0409.
  Phosphatidate <=> CDP-diacylglycerol. CTP + Phosphatidate <=> Diphosphate + CDP-diacylglycerol (R01799, EC 2.7.7.41). Catalysed by phosphatidate cytidylyltransferase: ST1E_0636.
  Phosphatidate <=> 1-Acyl-sn-glycerol 3-phosphate. Phosphatidate + CoA <=> 1-Acyl-sn-glycerol 3-phosphate + Acyl-CoA (R02241, EC 2.3.1.51). Catalysed by 1-acyl-sn-glycerol-3-phosphate acyltransferase: ST1E_0970.
  ADP <=> ATP. ATP + NDP <=> ADP + Nucleoside triphosphate (R00331, EC 2.7.4.6). Catalysed by nucleoside-diphosphate kinase: ST1E_0734.
  N-Acetyl-L-glutamate 5-semialdehyde <=> N-Acetyl-L-glutamate 5-phosphate. N-Acetyl-L-glutamate 5-semialdehyde + Orthophosphate + NADP+ <=> N-Acetyl-L-glutamate 5-phosphate + NADPH + H+ (R03443, EC 1.2.1.38). Catalysed by N-acetyl-gamma-glutamyl-phosphate reductase: ST1E_0034.
  sn-Glycerol 3-phosphate <=> Glycerone phosphate. sn-Glycerol 3-phosphate + NAD+ <=> Glycerone phosphate + NADH + H+ (R00842, EC 1.1.1.94). Catalysed by glycerol-3-phosphate dehydrogenase (NAD(P)+): ST1E_0070.
  sn-Glycerol 3-phosphate <=> Glycerone phosphate. sn-Glycerol 3-phosphate + NADP+ <=> Glycerone phosphate + NADPH + H+ (R00844, EC 1.1.1.94). Catalysed by glycerol-3-phosphate dehydrogenase (NAD(P)+): ST1E_0070.
  sn-Glycerol 3-phosphate <=> 1-Acyl-sn-glycerol 3-phosphate. Acyl phosphate + sn-Glycerol 3-phosphate <=> 1-Acyl-sn-glycerol 3-phosphate + Orthophosphate (R12241, EC 2.3.1.275). Catalysed by acyl phosphate:glycerol-3-phosphate acyltransferase: ST1E_0559.
  D-Ribulose 5-phosphate <=> D-Xylulose 5-phosphate (R01529, EC 5.1.3.1). Catalysed by ribulose-phosphate 3-epimerase: ST1E_0277.
  2-Polyprenyl-6-methoxyphenol <=> 2-Polyprenyl-6-methoxy-1,4-benzoquinone. 2-Polyprenyl-6-methoxyphenol + Oxygen <=> 2-Polyprenyl-6-methoxy-1,4-benzoquinone + H2O (R08773, EC 1.14.13.-). Catalysed by 2-octaprenyl-6-methoxyphenol hydroxylase: ST1E_0931.
  2-Polyprenyl-6-methoxy-1,4-benzoquinone <=> 2-Polyprenyl-3-methyl-6-methoxy-1,4-benzoquinone. 2-Polyprenyl-6-methoxy-1,4-benzoquinone + S-Adenosyl-L-methionine <=> 2-Polyprenyl-3-methyl-6-methoxy-1,4-benzoquinone + S-Adenosyl-L-homocysteine (R08774). Catalysed by demethylmenaquinone methyltransferase / 2-methoxy-6-polyprenyl-1,4-benzoquinol methylase: ST1E_0304.
  2-Polyprenyl-3-methyl-6-methoxy-1,4-benzoquinone <=> 2-Polyprenyl-3-methyl-5-hydroxy-6-methoxy-1,4-benzoquinone. 2-Polyprenyl-3-methyl-6-methoxy-1,4-benzoquinone + Reduced acceptor + Oxygen <=> 2-Polyprenyl-3-methyl-5-hydroxy-6-methoxy-1,4-benzoquinone + Acceptor + H2O (R08775, EC 1.14.13.-). Catalysed by 3-demethoxyubiquinol 3-hydroxylase: ST1E_0343.
  D-Fructose 1,6-bisphosphate <=> Glycerone phosphate + D-Glyceraldehyde 3-phosphate (R01068, EC 4.1.2.13). Catalysed by fructose-bisphosphate aldolase, class II: ST1E_0394.
  D-Glyceraldehyde 3-phosphate <=> Glycerone phosphate (R01015, EC 5.3.1.1). Catalysed by triosephosphate isomerase (TIM): ST1E_0888.
  D-Glyceraldehyde 3-phosphate <=> 3-Phospho-D-glyceroyl phosphate. D-Glyceraldehyde 3-phosphate + Orthophosphate + NAD+ <=> 3-Phospho-D-glyceroyl phosphate + NADH + H+ (R01061, EC 1.2.1.12). Catalysed by glyceraldehyde 3-phosphate dehydrogenase (phosphorylating): ST1E_0391.
  D-Glyceraldehyde 3-phosphate + D-Fructose 6-phosphate <=> D-Erythrose 4-phosphate + D-Xylulose 5-phosphate. D-Fructose 6-phosphate + D-Glyceraldehyde 3-phosphate <=> D-Erythrose 4-phosphate + D-Xylulose 5-phosphate (R01067, EC 2.2.1.1). Catalysed by transketolase: ST1E_0390.
  D-Glyceraldehyde 3-phosphate + Sedoheptulose 7-phosphate <=> D-Xylulose 5-phosphate + D-Ribose 5-phosphate. Sedoheptulose 7-phosphate + D-Glyceraldehyde 3-phosphate <=> D-Ribose 5-phosphate + D-Xylulose 5-phosphate (R01641, EC 2.2.1.1). Catalysed by transketolase: ST1E_0390.
  D-Ribose 5-phosphate <=> 5-Phospho-alpha-D-ribose 1-diphosphate. ATP + D-Ribose 5-phosphate <=> AMP + 5-Phospho-alpha-D-ribose 1-diphosphate (R01049, EC 2.7.6.1). Catalysed by ribose-phosphate pyrophosphokinase: ST1E_0351.
  D-Ribose 5-phosphate <=> D-Ribulose 5-phosphate (R01056, EC 5.3.1.6). Catalysed by ribose 5-phosphate isomerase A: ST1E_0467.
  D-Glyceraldehyde 3-phosphate + Sedoheptulose 7-phosphate <=> D-Erythrose 4-phosphate + D-Fructose 6-phosphate. Sedoheptulose 7-phosphate + D-Glyceraldehyde 3-phosphate <=> D-Erythrose 4-phosphate + D-Fructose 6-phosphate (R08575, EC 2.2.1.2). Catalysed by transaldolase: ST1E_0406.
  D-Fructose 6-phosphate <=> D-Fructose 1,6-bisphosphate. D-Fructose 1,6-bisphosphate + H2O <=> D-Fructose 6-phosphate + Orthophosphate (R00762, EC 3.1.3.11). Catalysed by fructose-1,6-bisphosphatase I: ST1E_0694.
  L-2-Aminoadipate <=> 2-Oxoadipate. L-2-Aminoadipate + 2-Oxoglutarate <=> 2-Oxoadipate + L-Glutamate (R01939, EC 2.6.1.39). Catalysed by 2-aminoadipate transaminase: ST1E_0146.
  2-Oxoadipate <=> Glutaryl-CoA. 2-Oxoadipate + CoA + NAD+ <=> Glutaryl-CoA + CO2 + NADH + H+ (R01933, EC 1.2.1.-). Catalysed by dihydrolipoyl dehydrogenase: ST1E_0785; 2-oxoglutarate dehydrogenase E2 component (dihydrolipoamide succinyltransferase): ST1E_0786.
  Indole <=> L-Tryptophan. L-Serine + Indole <=> L-Tryptophan + H2O (R00674, EC 4.2.1.20). Catalysed by tryptophan synthase alpha chain: ST1E_0840; tryptophan synthase beta chain: ST1E_0841.
  L-Arginine <=> Agmatine. L-Arginine <=> Agmatine + CO2 (R00566, EC 4.1.1.19). Catalysed by arginine decarboxylase: ST1E_0340.
  Prephenate <=> 3-(4-Hydroxyphenyl)pyruvate. Prephenate + NAD+ <=> 3-(4-Hydroxyphenyl)pyruvate + CO2 + NADH + H+ (R01728, EC 1.3.1.12). Catalysed by prephenate dehydrogenase: ST1E_0770.
  1D-myo-Inositol 3-phosphate <=> myo-Inositol. 1D-myo-Inositol 3-phosphate + H2O <=> myo-Inositol + Orthophosphate (R01187, EC 3.1.3.25). Catalysed by myo-inositol-1(or 4)-monophosphatase: ST1E_0370.
  Succinate <=> Succinyl-CoA. ATP + Succinate + CoA <=> ADP + Orthophosphate + Succinyl-CoA (R00405, EC 6.2.1.5). Catalysed by succinyl-CoA synthetase alpha subunit: ST1E_0492; succinyl-CoA synthetase beta subunit: ST1E_0490.
  L-Threonine <=> 2-Oxobutanoate. L-Threonine <=> 2-Oxobutanoate + Ammonia (R00996, EC 4.3.1.19). Catalysed by threonine dehydratase: ST1E_0080.
  Fe-coproporphyrin III <=> Coproporphyrin III. Fe-coproporphyrin III + 2 H+ <=> Coproporphyrin III + Fe2+ (R11329, EC 4.99.1.9). Catalysed by protoporphyrin/coproporphyrin ferrochelatase: ST1E_0911.
  Aminofructose 6-phosphate <=> Iminoerythrose 4-phosphate. Aminofructose 6-phosphate + D-Ribose 5-phosphate <=> Iminoerythrose 4-phosphate + Sedoheptulose 7-phosphate (R06590, EC 2.2.1.1). Catalysed by transketolase: ST1E_0390.
  AMP <=> ADP. ATP + AMP <=> 2 ADP (R00127, EC 2.7.4.3). Catalysed by adenylate kinase: ST1E_0585.
  IMP <=> 1-(5'-Phosphoribosyl)-5-formamido-4-imidazolecarboxamide. IMP + H2O <=> 1-(5'-Phosphoribosyl)-5-formamido-4-imidazolecarboxamide (R01127, EC 3.5.4.10). Catalysed by phosphoribosylaminoimidazolecarboxamide formyltransferase / IMP cyclohydrolase: ST1E_0933.
  IMP <=> Xanthosine 5'-phosphate. IMP + NAD+ + H2O <=> Xanthosine 5'-phosphate + NADH + H+ (R01130, EC 1.1.1.205). Catalysed by IMP dehydrogenase: ST1E_0666.
  Xanthosine 5'-phosphate <=> Xanthosine. Xanthosine 5'-phosphate + H2O <=> Xanthosine + Orthophosphate (R02719, EC 3.1.3.5). Catalysed by 5'/3'-nucleotidase: ST1E_0560.
  (S)-Lactate <=> Pyruvate. (S)-Lactate + NAD+ <=> Pyruvate + NADH + H+ (R00703, EC 1.1.1.27). Catalysed by L-lactate dehydrogenase: ST1E_0102.
  5-Phosphoribosylamine <=> 5-Phospho-alpha-D-ribose 1-diphosphate. 5-Phosphoribosylamine + Diphosphate + L-Glutamate <=> L-Glutamine + 5-Phospho-alpha-D-ribose 1-diphosphate + H2O (R01072, EC 2.4.2.14). Catalysed by amidophosphoribosyltransferase: ST1E_0623.
  Apo-[acyl-carrier protein] <=> Acyl-carrier protein. CoA + Apo-[acyl-carrier protein] <=> Adenosine 3',5'-bisphosphate + Acyl-carrier protein (R01625, EC 2.7.8.7). Catalysed by holo-[acyl-carrier protein] synthase: ST1E_0450.
  N-Acetylornithine <=> N-Acetyl-L-glutamate 5-semialdehyde. N-Acetylornithine + 2-Oxoglutarate <=> N-Acetyl-L-glutamate 5-semialdehyde + L-Glutamate (R02283, EC 2.6.1.11). Catalysed by acetylornithine/N-succinyldiaminopimelate aminotransferase: ST1E_0233.
  5-Phosphoribosylamine <=> 5'-Phosphoribosylglycinamide. ATP + 5-Phosphoribosylamine + Glycine <=> ADP + Orthophosphate + 5'-Phosphoribosylglycinamide (R04144, EC 6.3.4.13). Catalysed by phosphoribosylamine---glycine ligase: ST1E_0483.
  5'-Phosphoribosylglycinamide <=> 5'-Phosphoribosyl-N-formylglycinamide. 10-Formyltetrahydrofolate + 5'-Phosphoribosylglycinamide <=> Tetrahydrofolate + 5'-Phosphoribosyl-N-formylglycinamide (R04325, EC 2.1.2.2). Catalysed by phosphoribosylglycinamide formyltransferase 1: ST1E_0519.
  5'-Phosphoribosyl-N-formylglycinamide <=> 2-(Formamido)-N1-(5'-phosphoribosyl)acetamidine. ATP + 5'-Phosphoribosyl-N-formylglycinamide + L-Glutamine + H2O <=> ADP + Orthophosphate + 2-(Formamido)-N1-(5'-phosphoribosyl)acetamidine + L-Glutamate (R04463, EC 6.3.5.3). Catalysed by phosphoribosylformylglycinamidine synthase: ST1E_0619.
  2-(Formamido)-N1-(5'-phosphoribosyl)acetamidine <=> Aminoimidazole ribotide. ATP + 2-(Formamido)-N1-(5'-phosphoribosyl)acetamidine <=> ADP + Orthophosphate + Aminoimidazole ribotide (R04208, EC 6.3.3.1). Catalysed by phosphoribosylformylglycinamidine cyclo-ligase: ST1E_0962.
  Aminoimidazole ribotide <=> 5-Carboxyamino-1-(5-phospho-D-ribosyl)imidazole. ATP + Aminoimidazole ribotide + HCO3- <=> ADP + Orthophosphate + 5-Carboxyamino-1-(5-phospho-D-ribosyl)imidazole (R07404, EC 6.3.4.18). Catalysed by 5-(carboxyamino)imidazole ribonucleotide synthase: ST1E_0397.
  5-Carboxyamino-1-(5-phospho-D-ribosyl)imidazole <=> 1-(5-Phospho-D-ribosyl)-5-amino-4-imidazolecarboxylate (R07405, EC 5.4.99.18). Catalysed by 5-(carboxyamino)imidazole ribonucleotide mutase: ST1E_0396.
  1-(5-Phospho-D-ribosyl)-5-amino-4-imidazolecarboxylate <=> 1-(5'-Phosphoribosyl)-5-amino-4-(N-succinocarboxamide)-imidazole. ATP + 1-(5-Phospho-D-ribosyl)-5-amino-4-imidazolecarboxylate + L-Aspartate <=> ADP + Orthophosphate + 1-(5'-Phosphoribosyl)-5-amino-4-(N-succinocarboxamide)-imidazole (R04591, EC 6.3.2.6). Catalysed by phosphoribosylaminoimidazole-succinocarboxamide synthase: ST1E_0395.
  1-(5'-Phosphoribosyl)-5-amino-4-(N-succinocarboxamide)-imidazole <=> 1-(5'-Phosphoribosyl)-5-amino-4-imidazolecarboxamide. 1-(5'-Phosphoribosyl)-5-amino-4-(N-succinocarboxamide)-imidazole <=> Fumarate + 1-(5'-Phosphoribosyl)-5-amino-4-imidazolecarboxamide (R04559, EC 4.3.2.2). Catalysed by adenylosuccinate lyase: ST1E_0681.
  1-(5'-Phosphoribosyl)-5-amino-4-imidazolecarboxamide <=> 1-(5'-Phosphoribosyl)-5-formamido-4-imidazolecarboxamide. 10-Formyltetrahydrofolate + 1-(5'-Phosphoribosyl)-5-amino-4-imidazolecarboxamide <=> Tetrahydrofolate + 1-(5'-Phosphoribosyl)-5-formamido-4-imidazolecarboxamide (R04560, EC 2.1.2.3). Catalysed by phosphoribosylaminoimidazolecarboxamide formyltransferase / IMP cyclohydrolase: ST1E_0933.
  2-Octaprenyl-6-methoxy-1,4-benzoquinone <=> 2-Octaprenyl-3-methyl-6-methoxy-1,4-benzoquinone. 2-Octaprenyl-6-methoxy-1,4-benzoquinone + S-Adenosyl-L-methionine <=> 2-Octaprenyl-3-methyl-6-methoxy-1,4-benzoquinone + S-Adenosyl-L-homocysteine (R04990). Catalysed by demethylmenaquinone methyltransferase / 2-methoxy-6-polyprenyl-1,4-benzoquinol methylase: ST1E_0304.
  2-Octaprenyl-3-methyl-5-hydroxy-6-methoxy-1,4-benzoquinone <=> Ubiquinone-8. 2-Octaprenyl-3-methyl-5-hydroxy-6-methoxy-1,4-benzoquinone + S-Adenosyl-L-methionine <=> Ubiquinone-8 + S-Adenosyl-L-homocysteine (R05614, EC 2.1.1.64). Catalysed by 2-polyprenyl-6-hydroxyphenyl methylase / 3-demethylubiquinone-9 3-methyltransferase: ST1E_0779.
  Prephytoene diphosphate <=> all-trans-Phytoene + Diphosphate (R07270, EC 2.5.1.32). Catalysed by 15-cis-phytoene synthase: ST1E_0461.
  Enzyme N6-(dihydrolipoyl)lysine + NAD+ <=> Enzyme N6-(lipoyl)lysine + NADH + H+ (R07618, EC 1.8.1.4). Catalysed by dihydrolipoyl dehydrogenase: ST1E_0785.

## Other genes on the map
  ST1E_0830: phosphate acyltransferase [K03621; EC 2.3.1.274]

## Modules complete in this genome
  Shikimate pathway, phosphoenolpyruvate + erythrose-4P => chorismate (M00022)
  Tryptophan biosynthesis, chorismate => tryptophan (M00023)
  Phenylalanine biosynthesis, chorismate => phenylpyruvate => phenylalanine (M00024)
  Histidine biosynthesis, PRPP => histidine (M00026)
  Leucine biosynthesis, 2-oxoisovalerate => 2-oxoisocaproate (M00432)
